Arachidonic acid metabolism in Runella slithyformis (strain ATCC 29530 / DSM 19594 / LMG 11500 / NCIMB 11436 / LSU 4)
Subsystem of Path2Models BMID000000140571, a genome-scale metabolic model of Runella slithyformis (strain ATCC 29530 / DSM 19594 / LMG 11500 / NCIMB 11436 / LSU 4). It holds 4 reactions and 7 genes.
The model assigns no subsystems; reactions are grouped by the KEGG pathway of their KEGG reaction, so a group may be only a fragment of its pathway. Arrows are two-way because the pipeline did not curate directions.

- 15(S)-HPETE(1-) + 2 glutathione <=> glutathione disulfide(2-) + H2O + 15(S)-HETE(1-) in the intracellular. Glutathione: 15-HPETE oxidoreductase (EC 1.11.1.9), encoded by Runsl_2404.
- 2 glutathione + 5(S)-HPTE <=> glutathione disulfide(2-) + H2O + 5-hydroxy-6E,8Z,11Z,14Z-icosatetraenoate in the intracellular. Glutathione: 5-HPETE oxidoreductase (EC 1.11.1.9), encoded by Runsl_2404.
- H(+) + an L-amino acid + leukotriene C4 <=> 5-L-glutamyl amino acid + leukotriene D4 in the intracellular. (5-Glutamyl)-peptide:amino-acid 5-glutamyltransferase (EC 2.3.2.2), encoded by Runsl_1431 or Runsl_5470 or MetaCyc_GHKZ_1443_MONOMER or MetaCyc_GHKZ_5519_MONOMER.
- H2O + leukotriene D4 <=> leukotriene E4(1-) + glycine in the intracellular. R05055 (EC 2.3.2.-, 2.3.2.2, 3.4.13.19, 3.4.14.6), encoded by MetaCyc_GHKZ_1927_MONOMER or MetaCyc_GHKZ_5056_MONOMER.